# Cardiolipin Biosynthesis CL(i-15:0/i-15:0/i-16:0/a-21:0) (PW599961)

Organism: Bos taurus
Category: Metabolic
Propagated by homology from PW451759

## Summary
Cardiolipin (CL) is an important component of the inner mitochondrial membrane where it constitutes about 20% of the total lipid composition. It is essential for the optimal function of numerous enzymes that are involved in mitochondrial energy metabolism (Wikipedia). Cardiolipin biosynthesis occurs mainly in the mitochondria, but there also exists an alternative synthesis route for CDP-diacylglycerol that takes place in the endoplasmic reticulum. This second route may supplement this pathway. All membrane-localized enzymes are coloured dark green in the image. First, dihydroxyacetone phosphate (or glycerone phosphate) from glycolysis is used by the cytosolic enzyme glycerol-3-phosphate dehydrogenase [NAD(+)] to synthesize sn-glycerol 3-phosphate. Second, the mitochondrial outer membrane enzyme glycerol-3-phosphate acyltransferase esterifies an acyl-group to the sn-1 position of sn-glycerol 3-phosphate to form 1-acyl-sn-glycerol 3-phosphate (lysophosphatidic acid or LPA). Third, the enzyme 1-acyl-sn-glycerol-3-phosphate acyltransferase converts LPA into phosphatidic acid (PA or 1,2-diacyl-sn-glycerol 3-phosphate) by esterifying an acyl-group to the sn-2 position of the glycerol backbone. PA is then transferred to the inner mitochondrial membrane to continue cardiolipin synthesis. Fourth, magnesium-dependent phosphatidate cytidylyltransferase catalyzes the conversion of PA into CDP-diacylglycerol. Fifth, CDP-diacylglycerol--glycerol-3-phosphate 3-phosphatidyltransferase synthesizes phosphatidylglycerophosphate (PGP). Sixth, phosphatidylglycerophosphatase and protein-tyrosine phosphatase dephosphorylates PGP to form phosphatidylglycerol (PG). Last, cardiolipin synthase catalyzes the synthesis of cardiolipin by transferring a phosphatidyl group from a second CDP-diacylglycerol to PG. It requires a divalent metal cation cofactor.

## Reactions among these elements
1. Dihydroxyacetone phosphate + NADH => Glycerol 3-phosphate + NAD; catalyst: Glycerol-3-phosphate dehydrogenase [NAD(+)], cytoplasmic (GPD1)
2. Isopentadecanoyl-CoA + Glycerol 3-phosphate => Coenzyme A + LysoPA(i-15:0/0:0); catalyst: Glycerol-3-phosphate acyltransferase

## Proteins
Glycerol-3-phosphate dehydrogenase [NAD(+)], cytoplasmic (GPD1, Q5EA88); Glycerol-3-phosphate dehydrogenase [NAD(+)], cytoplasmic (GPD1, Q2HJE6); Phosphatidate cytidylyltransferase 2 (CDS2, A0JNC1); CDP-diacylglycerol--glycerol-3-phosphate 3-phosphatidyltransferase, mitochondrial (PGS1, Q2KJ28); Glycerol-3-phosphate acyltransferase; 1-Acyl-sn-glycerol-3-phosphate acyltransferase epsilon; Phosphatidylglycerophosphatase and protein-tyrosine phosphatase 1; Cardiolipin synthase

## Genes in the diagram
GPAM, AGPAT4, PTPMT1, CRLS1

## Metabolites
CDP-DG(i-15:0/i-15:0); CDP-DG(i-16:0/a-21:0); Coenzyme A; Cytidine monophosphate; Cytidine triphosphate; Dihydroxyacetone phosphate; Glycerol 3-phosphate; Hydrogen Ion; Isopentadecanoyl-CoA; LysoPA(i-15:0/0:0); NAD; NADH; PA(i-15:0/i-15:0); PG(16:0/16:0); Phosphate; Pyrophosphate; Water